1613.511 (emmamglass/ProbioticsAndWomensHealth): Nitrogen metabolism
Organism: Limosilactobacillus fermentum
3 reactions and 11 genes.
The model file names no subsystems; reactions are grouped by the subsystem or pathway that their identifiers have in BiGG, VMH, KEGG or MetaCyc, so a group may be only a fragment of its pathway.
The model names genes by KEGG entries, such as lfr:LC40_0491. These are probably homologs, not this organism's own genes.

1. ATP:carbamate phosphotransferase (rxn01016_c), EC 2.7.2.2
   Carbamate + ATP <=> ADP + Carbamoylphosphate  (cytosol)
   Genes: lfr:LC40_0491 or pmx:PERMA_0858 or haxi:HAALTHF_04080n or lff:LBFF_1278 or lff:LBFF_0737 or lfe:LAF_0299 or lff:LBFF_1279 or lfe:LAF_1202 or lzy:LZ3411_0463 or lfe:LAF_1203

2. ethylnitronate:oxygen 2-oxidoreductase (nitrite-forming) (rxn14250_c), EC 1.13.12.16
   Ethylnitronate + FMNH2 + O2 + H+ <=> FMN + Acetaldehyde + Nitrite + H2O  (cytosol)
   Genes: abut:Ami103574_14870

3. ammonia:ferricytochrome-c oxidoreductase (rxn03978_c), EC 1.7.2.2
   2 H2O + NH3 + 6 Cytochrome c3+ <=> 7 H+ + Nitrite + 6 Cytochrome c2+  (cytosol)